One subsystem of AGORA 1.03 Streptococcus gordonii str. Challis substr. CH1, a genome-scale metabolic model of Streptococcus gordonii str. Challis substr. CH1: 25 reactions and 17 genes.

1. Carbamoyl-Phosphate Synthase (Glutamine-Hydrolysing), EC 6.3.5.5
   2 ATP + L-glutamine + H2O + Bicarbonate => 2 ADP + Carbamoyl phosphate + L-glutamate(1-) + 2 H+ + phosphate  (cytosol)
   Genes: 467705.8.peg.1065 or 467705.8.peg.1066

2. aspartate carbamoyltransferase, EC 2.1.3.2
   L-aspartate(1-) + Carbamoyl phosphate => N-Carbamoyl-L-aspartate + H+ + phosphate  (cytosol)
   Genes: 467705.8.peg.1071

3. Dihydroorotase, EC 3.5.2.3
   (S)-dihydroorotate + H2O <=> N-Carbamoyl-L-aspartate + H+  (cytosol)
   Genes: 467705.8.peg.1209

4. CTP Synthase (Glutamine), EC 6.3.4.2
   ATP + L-glutamine + H2O + UTP => ADP + CTP + L-glutamate(1-) + 2 H+ + phosphate  (cytosol)
   Genes: 467705.8.peg.1692

5. dihydoorotic acid dehydrogenase (quinone8)
   (S)-dihydroorotate + Ubiquinone-8 => Orotate + Ubiquinol-8  (cytosol)
   Genes: 467705.8.peg.1216 or 467705.8.peg.1217

6. Orotidine-5-phosphate pyrophosphate phosphoribosyltransferase
   Orotate + 5-Phospho-alpha-D-ribose 1-diphosphate => Orotidine 5-phosphate + Diphosphate  (cytosol)
   Genes: 467705.8.peg.1214

7. Orotidine-5-Phosphate Decarboxylase, EC 4.1.1.23
   H+ + Orotidine 5-phosphate => CO2 + UMP  (cytosol)
   Genes: 467705.8.peg.1215

8. dihydroorotic acid (menaquinone-8)
   (S)-dihydroorotate + Menaquinone 8 => Menaquinol 8 + Orotate  (cytosol)
   Genes: 467705.8.peg.1216 or 467705.8.peg.1217

9. Fumarate dependent DHORD, EC 1.3.98.1
   (S)-dihydroorotate + Fumarate => Orotate + Succinate  (cytosol)
   Genes: 467705.8.peg.277

10. thymidine kinase GTPThymidine
   GTP + Thymidine => dTMP + GDP + H+  (cytosol)

11. Uridine Kinase (ATP:Uridine), EC 2.7.1.213, 2.7.1.48
   ATP + Uridine => ADP + H+ + UMP  (cytosol)
   Genes: g.1638.peg.2053

12. cytidine kinase (dCTP:Cytidine)
   Cytidine + dCTP => CMP + dCDP + H+  (cytosol)
   Genes: g.1638.peg.2053

13. cytidine kinase (dUTP:Cytidine)
   Cytidine + dUTP => CMP + dUDP + H+  (cytosol)
   Genes: g.1638.peg.2053

14. cytidine kinase (dATP:Cytidine)
   Cytidine + dATP => CMP + dADP + H+  (cytosol)
   Genes: g.1638.peg.2053

15. cytidine kinase (dGTP:Cytidine)
   Cytidine + dGTP => CMP + dGDP + H+  (cytosol)
   Genes: g.1638.peg.2053

16. cytidine kinase (dTTP:Cytidine)
   Cytidine + dTTP => CMP + dTDP + H+  (cytosol)
   Genes: g.1638.peg.2053

17. uridine kinase (GTP:Uridine), EC 2.7.1.48
   GTP + Uridine => GDP + H+ + UMP  (cytosol)
   Genes: g.1638.peg.2053

18. Urik3, EC 2.7.1.48
   ITP(3-) + Uridine => H+ + IDP(3-) + UMP  (cytosol)
   Genes: g.1638.peg.2053

19. uridine kinase (UTP:Uridine)
   Uridine + UTP => H+ + UDP + UMP  (cytosol)
   Genes: g.1638.peg.2053

20. uridine kinase (dCTP:Uridine)
   dCTP + Uridine => dCDP + H+ + UMP  (cytosol)
   Genes: g.1638.peg.2053

21. uridine kinase (dUTP:Uridine)
   dUTP + Uridine => dUDP + H+ + UMP  (cytosol)
   Genes: g.1638.peg.2053

22. uridine kinase (dATP:Uridine)
   dATP + Uridine => dADP + H+ + UMP  (cytosol)
   Genes: g.1638.peg.2053

23. uridine kinase (dGTP:Uridine)
   dGTP + Uridine => dGDP + H+ + UMP  (cytosol)
   Genes: g.1638.peg.2053

24. uridine kinase (dTTP:Uridine)
   dTTP + Uridine => dTDP + H+ + UMP  (cytosol)
   Genes: g.1638.peg.2053

25. yUMP synthetase
   alpha-D-Ribose 5-phosphate + uracil <=> H2O + Pseudouridine 5-phosphate  (cytosol)
   Genes: (g.1638.peg.1262 and g.1638.peg.809) or (unknown gene and g.1638.peg.444 and (g.1638.peg.1766 or g.1638.peg.1063) and g.1638.peg.507 and unknown genes

Subsystem: Pyrimidine synthesis